4,5-dichlorocatechol degradation in an organism or community that the file does not name
Subsystem of GCA_000297775.1 (dienerlab/2026_strain_course), a genome-scale metabolic model of an organism or community that the file does not name. It holds 3 reactions and 2 genes.

1. 3-oxoadipate:NAD+ oxidoreductase (rxn02141_c0), EC 1.3.1.32
   H+ + NADH + Maleylacetate → NAD + 3-Oxoadipate  (cytosol)
   Genes: JH815515_1_68 or JH815516_1_188
   KEGG R02988; MetaNetX MNXR107871

2. 3-oxoadipate:NADP+ oxidoreductase (rxn02142_c0), EC 1.3.1.32
   H+ + NADPH + Maleylacetate → NADP + 3-Oxoadipate  (cytosol)
   Genes: JH815515_1_68 or JH815516_1_188
   KEGG R02989; MetaNetX MNXR107872

3. maleylacetate reductase (rxn16086_c0), EC 1.3.1.32
   H+ + NADH + 5-Methylmaleylacetate → NAD + 2-Methyl-3-oxoadipate  (cytosol)
   Genes: JH815515_1_68 or JH815516_1_188